# Lysine biosynthesis - Helicobacter pylori oki112
KEGG pathway hpyc00300
Organism: Helicobacter pylori oki112 (Prokaryotes > Bacteria > Campylobacterota > Helicobacter)
The steps and any description are KEGG's general ones. This genome's genes are matched to them by orthology.
Class: Metabolism > Amino acid metabolism

Lysine biosynthesis, succinyl-DAP pathway, aspartate => lysine (module M00016, partly present)
(1) L-Aspartate => 4-Phospho-L-aspartate. ATP + L-Aspartate <=> ADP + 4-Phospho-L-aspartate (R00480, EC 2.7.2.4). Catalysed by aspartate kinase: HPOKI112_06530.
(2) 4-Phospho-L-aspartate => L-Aspartate 4-semialdehyde. L-Aspartate 4-semialdehyde + Orthophosphate + NADP+ <=> 4-Phospho-L-aspartate + NADPH + H+ (R02291, EC 1.2.1.11). Catalysed by aspartate-semialdehyde dehydrogenase: HPOKI112_06285.
(3) L-Aspartate 4-semialdehyde => (2S,4S)-4-Hydroxy-2,3,4,5-tetrahydrodipicolinate. L-Aspartate 4-semialdehyde + Pyruvate <=> (2S,4S)-4-Hydroxy-2,3,4,5-tetrahydrodipicolinate + H2O (R10147, EC 4.3.3.7). Catalysed by 4-hydroxy-tetrahydrodipicolinate synthase: HPOKI112_02465.
(4) (2S,4S)-4-Hydroxy-2,3,4,5-tetrahydrodipicolinate => 2,3,4,5-Tetrahydrodipicolinate. 2,3,4,5-Tetrahydrodipicolinate + NAD+ + H2O <=> (2S,4S)-4-Hydroxy-2,3,4,5-tetrahydrodipicolinate + NADH + H+ (R04198, EC 1.17.1.8). Catalysed by 4-hydroxy-tetrahydrodipicolinate reductase: HPOKI112_04525. Alternatively: 2,3,4,5-Tetrahydrodipicolinate + NADP+ + H2O <=> (2S,4S)-4-Hydroxy-2,3,4,5-tetrahydrodipicolinate + NADPH + H+ (R04199, EC 1.17.1.8). Catalysed by 4-hydroxy-tetrahydrodipicolinate reductase: HPOKI112_04525.
(5) 2,3,4,5-Tetrahydrodipicolinate => N-Succinyl-2-L-amino-6-oxoheptanedioate. Succinyl-CoA + 2,3,4,5-Tetrahydrodipicolinate + H2O <=> CoA + N-Succinyl-2-L-amino-6-oxoheptanedioate (R04365, EC 2.3.1.117). Catalysed by 2,3,4,5-tetrahydropyridine-2,6-dicarboxylate N-succinyltransferase: HPOKI112_03915.
(6) N-Succinyl-2-L-amino-6-oxoheptanedioate <=> N-Succinyl-LL-2,6-diaminoheptanedioate. Reaction R04475. No gene is listed for this step.
(7) N-Succinyl-LL-2,6-diaminoheptanedioate => LL-2,6-Diaminoheptanedioate. N-Succinyl-LL-2,6-diaminoheptanedioate + H2O <=> Succinate + LL-2,6-Diaminoheptanedioate (R02734, EC 3.5.1.18). Catalysed by succinyl-diaminopimelate desuccinylase: HPOKI112_01365.
(8) LL-2,6-Diaminoheptanedioate <=> meso-2,6-Diaminoheptanedioate (R02735, EC 5.1.1.7). Catalysed by diaminopimelate epimerase: HPOKI112_04215.
(9) meso-2,6-Diaminoheptanedioate => L-Lysine. meso-2,6-Diaminoheptanedioate <=> L-Lysine + CO2 (R00451, EC 4.1.1.20). Catalysed by diaminopimelate decarboxylase: HPOKI112_01740.

Further reactions
- meso-2,6-Diaminoheptanedioate => UDP-N-acetylmuramoyl-L-alanyl-gamma-D-glutamyl-meso-2,6-diaminopimelate. ATP + UDP-N-acetylmuramoyl-L-alanyl-D-glutamate + meso-2,6-Diaminoheptanedioate <=> ADP + Orthophosphate + UDP-N-acetylmuramoyl-L-alanyl-gamma-D-glutamyl-meso-2,6-diaminopimelate (R02788, EC 6.3.2.13). Catalysed by UDP-N-acetylmuramoyl-L-alanyl-D-glutamate--2,6-diaminopimelate ligase: HPOKI112_07570.
- UDP-N-acetylmuramoyl-L-alanyl-gamma-D-glutamyl-meso-2,6-diaminopimelate => UDP-N-acetylmuramoyl-L-alanyl-D-glutamyl-6-carboxy-L-lysyl-D-alanyl-D-alanine. ATP + UDP-N-acetylmuramoyl-L-alanyl-gamma-D-glutamyl-meso-2,6-diaminopimelate + D-Alanyl-D-alanine <=> ADP + Orthophosphate + UDP-N-acetylmuramoyl-L-alanyl-D-glutamyl-6-carboxy-L-lysyl-D-alanyl-D-alanine (R04617, EC 6.3.2.10). Catalysed by UDP-N-acetylmuramoyl-tripeptide--D-alanyl-D-alanine ligase: HPOKI112_03345.
- L-Homoserine <=> L-Aspartate 4-semialdehyde. L-Homoserine + NAD+ <=> L-Aspartate 4-semialdehyde + NADH + H+ (R01773, EC 1.1.1.3). Catalysed by homoserine dehydrogenase: HPOKI112_02915.
- L-Homoserine <=> L-Aspartate 4-semialdehyde. L-Homoserine + NADP+ <=> L-Aspartate 4-semialdehyde + NADPH + H+ (R01775, EC 1.1.1.3). Catalysed by homoserine dehydrogenase: HPOKI112_02915.
